One subsystem of KBase model GCF_000196435.1, a genome-scale metabolic model of Bartonella tribocorum CIP 105476: 91 reactions and 11 genes.
The model file names no subsystems; reactions are grouped by the subsystem or pathway that their identifiers have in BiGG, VMH, KEGG or MetaCyc, so a group may be only a fragment of its pathway.

reaction | equation | compartment | EC | gene rule | PMID
Lysophospholipase L1 (2-acylglycerophosphoethanolamine, n-C16:1) (periplasm) | H2O + 1-Acyl-sn-glycero-3-phosphoethanolamine hexadec-9-enoyl ⇌ H+ + Glycerophosphoethanolamine + hexadecenoate | cytosol | 3.1.1.5 | BTR_RS06375 | -
Lysophospholipase L2 (2-acylglycerophosphoethanolamine, n-C12:0) | H2O + 2-Acyl-sn-glycero-3-phosphoethanolamine dodecanoyl ⇌ H+ + Glycerophosphoethanolamine + ddca | cytosol | 3.1.1.5 | BTR_RS06375 | -
Lysophospholipase L1 (2-acylglycerophosphoethanolamine, n-C18:1) (periplasm) | H2O + L-2-Lysophosphatidylethanolamine ⇌ H+ + Glycerophosphoethanolamine + octadecenoate | cytosol | 3.1.1.5 | BTR_RS06375 | -
Lysophospholipase L2 (2-acylglycerophosphoethanolamine, n-C16:0) | H2O + 2-Acyl-sn-glycero-3-phosphoethanolamine (n-C16:0) ⇌ H+ + Palmitate + Glycerophosphoethanolamine | cytosol | 3.1.1.5 | BTR_RS06375 | -
Lysophospholipase L1 (2-acylglycerophosphotidate, n-C16:0) (periplasm) | H2O + 1-hexadecanoyl-sn-glycerol 3-phosphate ⇌ 2 H+ + Glycerol-3-phosphate + Palmitate | cytosol | 3.1.1.5 | BTR_RS06375 | -
Lysophospholipase L2 (2-acylglycerophosphotidate, n-C12:0) | H2O + 2-dodecanoyl-sn-glycerol 3-phosphate ⇌ 2 H+ + Glycerol-3-phosphate + ddca | cytosol | 3.1.1.5 | BTR_RS06375 | -
Lysophospholipase L1 (2-acylglycerophosphotidate, n-C12:0) (periplasm) | H2O + 1-dodecanoyl-sn-glycerol 3-phosphate ⇌ H+ + Glycerol-3-phosphate + ddca | cytosol | 3.1.1.5 | BTR_RS06375 | -
Lysophospholipase L2 (2-acylglycerophosphotidate, n-C18:1) | H2O + 2-octadec-11-enoyl-sn-glycerol 3-phosphate ⇌ 2 H+ + Glycerol-3-phosphate + octadecenoate | cytosol | 3.1.1.5 | BTR_RS06375 | -
Lysophospholipase L1 (2-acylglycerophosphotidate, n-C18:1) (periplasm) | H2O + 1-octadec-11-enoyl-sn-glycerol 3-phosphate ⇌ 2 H+ + Glycerol-3-phosphate + octadecenoate | cytosol | 3.1.1.5 | BTR_RS06375 | -
sn-Glycerol-3-phosphate:NADP+ 2-oxidoreductase | NADP + Glycerol-3-phosphate ⇌ NADPH + H+ + Glycerone-phosphate | cytosol | 1.1.1.94 | BTR_RS00710 | -
sn-Glycerol-3-phosphate:NAD+ 2-oxidoreductase | NAD + Glycerol-3-phosphate ⇌ NADH + H+ + Glycerone-phosphate | cytosol | 1.1.1.8, 1.1.1.94 | BTR_RS00710 | -
sn-Glycerol-3-phosphate:(acceptor) 2-oxidoreductase | FAD + H+ + Glycerol-3-phosphate ⇌ Glycerone-phosphate + FADH2 | cytosol | 1.1.5.3, 1.1.99.5 | BTR_RS05330 | -
glycerol-3-phosphate acyltransferase (C18:0) | H+ + Glycerol-3-phosphate + Octadecanoyl-ACP → ACP + 1-octadecanoyl-sn-glycerol 3-phosphate | cytosol | 2.3.1.15 | BTR_RS05385 and BTR_RS06250 | -
Lysophospholipase L1 (2-acylglycerophosphotidate, n-C18:0) (periplasm) | H2O + 1-octadecanoyl-sn-glycerol 3-phosphate ⇌ H+ + Glycerol-3-phosphate + ocdca | cytosol | 3.1.1.5 | BTR_RS06375 | -
Phosphatidylglycerol synthase (n-C16:0) | Glycerol-3-phosphate + CDP-1,2-dihexadecanoylglycerol ⇌ CMP + Phosphatidylglycerophosphate dihexadecanoyl | cytosol | 2.7.8.5 | BTR_RS03965 | -
Phosphatidylglycerol synthase (n-C18:1) | Glycerol-3-phosphate + CDP-1,2-dioctadec-11-enoylglycerol ⇌ CMP + Phosphatidylglycerophosphate dioctadec-11-enoyl | cytosol | 2.7.8.5 | BTR_RS03965 | -
Lysophospholipase L2 (2-acylglycerophosphotidate, n-C18:0) | H2O + 2-octadecanoyl-sn-glycerol 3-phosphate ⇌ 2 H+ + Glycerol-3-phosphate + ocdca | cytosol | 3.1.1.5 | BTR_RS06375 | -
Lysophospholipase L2 (2-acylglycerophosphotidate, n-C16:1) | H2O + 2-hexadec-9-enoyl-sn-glycerol 3-phosphate ⇌ 2 H+ + Glycerol-3-phosphate + hexadecenoate | cytosol | 3.1.1.5 | BTR_RS06375 | -
glycerol-3-phosphate acyltransferase (C12:0) | Glycerol-3-phosphate + Dodecanoyl-ACP → ACP + 1-dodecanoyl-sn-glycerol 3-phosphate | cytosol | 2.3.1.15 | BTR_RS05385 and BTR_RS06250 | -
1-tetradecanoyl-sn-glycerol 3-phosphate O-acyltransferase (n-C12:0) | H+ + Dodecanoyl-ACP + 1-dodecanoyl-sn-glycerol 3-phosphate → ACP + 1,2-didodecanoyl-sn-glycerol 3-phosphate | cytosol | 2.3.1.51 | BTR_RS11685 | -
CDP-diacylglycerol synthetase (n-C12:0) | CTP + 1,2-didodecanoyl-sn-glycerol 3-phosphate ⇌ PPi + H+ + CDP-1,2-didodecanoylglycerol | cytosol | 2.7.7.41 | BTR_RS04340 | -
Phosphatidylserine syntase (n-C12:0) | L-Serine + CDP-1,2-didodecanoylglycerol → CMP + 2 H+ + phosphatidylserine didodecanoyl | cytosol | 2.7.8.8 | BTR_RS03810 | -
Phosphatidylserine decarboxylase (n-C12:0) | 2 H+ + phosphatidylserine didodecanoyl ⇌ CO2 + phosphatidylethanolamine didodecanoyl | cytosol | 4.1.1.65 | BTR_RS03805 | -
Phosphatidylglycerol synthase (n-C12:0) | Glycerol-3-phosphate + CDP-1,2-didodecanoylglycerol ⇌ CMP + Phosphatidylglycerophosphate didodecanoyl | cytosol | 2.7.8.5 | BTR_RS03965 | -
Phosphatidylglycerol synthase (n-C18:0) | Glycerol-3-phosphate + CDP-1,2-dioctadecanoylglycerol ⇌ CMP + Phosphatidylglycerophosphate dioctadecanoyl | cytosol | 2.7.8.5 | BTR_RS03965 | -
phosphatidylglycerol phosphate phosphatase (n-C18:0) | H2O + Phosphatidylglycerophosphate dioctadecanoyl → Phosphate + H+ + Phosphatidylglycerol dioctadecanoyl | cytosol | 3.1.3.27 | - | -
Lysophospholipase L2 (2-acylglycerophosphotidate, n-C16:0) | H2O + 2-hexadecanoyl-sn-glycerol 3-phosphate ⇌ 2 H+ + Glycerol-3-phosphate + Palmitate | cytosol | 3.1.1.5 | BTR_RS06375 | -
glycerol-3-phosphate acyltransferase (C14:0) | Glycerol-3-phosphate + Myristoyl-ACP → ACP + 1-tetradecanoyl-sn-glycerol 3-phosphate | cytosol | 2.3.1.15 | BTR_RS05385 and BTR_RS06250 | -
1-tetradecanoyl-sn-glycerol 3-phosphate O-acyltransferase (n-C14:0) | H+ + Myristoyl-ACP + 1-tetradecanoyl-sn-glycerol 3-phosphate → ACP + 1,2-ditetradecanoyl-sn-glycerol 3-phosphate | cytosol | 2.3.1.51 | BTR_RS11685 | -
CDP-diacylglycerol synthetase (n-C14:0) | CTP + 1,2-ditetradecanoyl-sn-glycerol 3-phosphate ⇌ PPi + H+ + CDP-1,2-ditetradecanoylglycerol | cytosol | 2.7.7.41 | BTR_RS04340 | -
Phosphatidylserine syntase (n-C14:0) | L-Serine + CDP-1,2-ditetradecanoylglycerol → CMP + 2 H+ + phosphatidylserine ditetradecanoyl | cytosol | 2.7.8.8 | BTR_RS03810 | -
Phosphatidylserine decarboxylase (n-C14:0) | 2 H+ + phosphatidylserine ditetradecanoyl ⇌ CO2 + phosphatidylethanolamine ditetradecanoyl | cytosol | 4.1.1.65 | BTR_RS03805 | -
Phosphatidylglycerol synthase (n-C14:0) | Glycerol-3-phosphate + CDP-1,2-ditetradecanoylglycerol ⇌ CMP + Phosphatidylglycerophosphate ditetradecanoyl | cytosol | 2.7.8.5 | BTR_RS03965 | -
Lysophospholipase L1 (2-acylglycerophosphotidate, n-C14:0) (periplasm) | H2O + 1-tetradecanoyl-sn-glycerol 3-phosphate ⇌ H+ + Glycerol-3-phosphate + Myristic acid | cytosol | 3.1.1.5 | BTR_RS06375 | -
glycerol-3-phosphate acyltransferase (C18:1) | 2 H+ + Glycerol-3-phosphate + Octadecenoyl-ACP → ACP + 1-octadec-11-enoyl-sn-glycerol 3-phosphate | cytosol | 2.3.1.15 | BTR_RS05385 and BTR_RS06250 | -
1-octadec-7-enoyl-sn-glycerol 3-phosphate O-acyltransferase (n-C18:1) | H+ + Octadecenoyl-ACP + 1-octadec-11-enoyl-sn-glycerol 3-phosphate → ACP + 1,2-dioctadec-11-enoyl-sn-glycerol 3-phosphate | cytosol | 2.3.1.51 | BTR_RS11685 | -
CDP-diacylglycerol synthetase (n-C18:1) | CTP + 1,2-dioctadec-11-enoyl-sn-glycerol 3-phosphate ⇌ PPi + H+ + CDP-1,2-dioctadec-11-enoylglycerol | cytosol | 2.7.7.41 | BTR_RS04340 | -
Phosphatidylserine syntase (n-C18:1) | L-Serine + CDP-1,2-dioctadec-11-enoylglycerol → CMP + 2 H+ + phosphatidylserine dioctadec-11-enoyl | cytosol | 2.7.8.8 | BTR_RS03810 | -
Phosphatidylserine decarboxylase (n-C18:1) | 2 H+ + phosphatidylserine dioctadec-11-enoyl ⇌ CO2 + phosphatidylethanolamine dioctadec-11-enoyl | cytosol | 4.1.1.65 | BTR_RS03805 | -
Phosphatidylglycerol synthase (n-C14:1) | Glycerol-3-phosphate + CDP-1,2-ditetradec-7-enoylglycerol ⇌ CMP + Phosphatidylglycerophosphate ditetradec-7-enoyl | cytosol | 2.7.8.5 | BTR_RS03965 | -
Lysophospholipase L2 (2-acylglycerophosphotidate, n-C14:0) | H2O + 2-tetradecanoyl-sn-glycerol 3-phosphate ⇌ 2 H+ + Glycerol-3-phosphate + Myristic acid | cytosol | 3.1.1.5 | BTR_RS06375 | -
glycerol-3-phosphate acyltransferase (C14:1) | 2 H+ + Glycerol-3-phosphate + Tetradecenoyl-ACP → ACP + 1-tetradec-7-enoyl-sn-glycerol 3-phosphate | cytosol | 2.3.1.15 | BTR_RS05385 and BTR_RS06250 | -
Lysophospholipase L1 (2-acylglycerophosphotidate, n-C14:1) (periplasm) | H2O + 1-tetradec-7-enoyl-sn-glycerol 3-phosphate → 2 H+ + Glycerol-3-phosphate + tetradecenoate | cytosol | 3.1.1.5 | BTR_RS06375 | -
glycerol-3-phosphate acyltransferase (C16:1) | 2 H+ + Glycerol-3-phosphate + Hexadecenoyl-ACP → ACP + 1-hexadec-9-enoyl-sn-glycerol 3-phosphate | cytosol | 2.3.1.15 | BTR_RS05385 and BTR_RS06250 | -
1-hexadec-7-enoyl-sn-glycerol 3-phosphate O-acyltransferase (n-C16:1) | H+ + Hexadecenoyl-ACP + 1-hexadec-9-enoyl-sn-glycerol 3-phosphate → ACP + 1,2-dihexadec-9-enoyl-sn-glycerol 3-phosphate | cytosol | 2.3.1.51 | BTR_RS11685 | -
CDP-diacylglycerol synthetase (n-C16:1) | CTP + 1,2-dihexadec-9-enoyl-sn-glycerol 3-phosphate ⇌ PPi + H+ + CDP-1,2-dihexadec-9-enoylglycerol | cytosol | 2.7.7.41 | BTR_RS04340 | -
Phosphatidylserine syntase (n-C16:1) | L-Serine + CDP-1,2-dihexadec-9-enoylglycerol → CMP + 2 H+ + phosphatidylserine dihexadec-9-enoyl | cytosol | 2.7.8.8 | BTR_RS03810 | -
Phosphatidylserine decarboxylase (n-C16:1) | 2 H+ + phosphatidylserine dihexadec-9-enoyl ⇌ CO2 + phosphatidylethanolamine dihexadec-9enoyl | cytosol | 4.1.1.65 | BTR_RS03805 | -
Phosphatidylglycerol synthase (n-C16:1) | Glycerol-3-phosphate + CDP-1,2-dihexadec-9-enoylglycerol ⇌ CMP + Phosphatidylglycerophosphate dihexadec-9-enoyl | cytosol | 2.7.8.5 | BTR_RS03965 | -
Lysophospholipase L1 (2-acylglycerophosphotidate, n-C16:1) (periplasm) | H2O + 1-hexadec-9-enoyl-sn-glycerol 3-phosphate ⇌ 2 H+ + Glycerol-3-phosphate + hexadecenoate | cytosol | 3.1.1.5 | BTR_RS06375 | -
glycerol-3-phosphate acyltransferase (C16:0) | 2 H+ + Glycerol-3-phosphate + Palmitoyl-ACP → ACP + 1-hexadecanoyl-sn-glycerol 3-phosphate | cytosol | 2.3.1.15 | BTR_RS05385 and BTR_RS06250 | -
1-hexadecanoyl-sn-glycerol 3-phosphate O-acyltransferase (n-C16:0) | H+ + Palmitoyl-ACP + 1-hexadecanoyl-sn-glycerol 3-phosphate → ACP + 1,2-dihexadecanoyl-sn-glycerol 3-phosphate | cytosol | 2.3.1.51 | BTR_RS11685 | -
CDP-diacylglycerol synthetase (n-C16:0) | CTP + 1,2-dihexadecanoyl-sn-glycerol 3-phosphate ⇌ PPi + H+ + CDP-1,2-dihexadecanoylglycerol | cytosol | 2.7.7.41 | BTR_RS04340 | -
Phosphatidylserine syntase (n-C16:0) | L-Serine + CDP-1,2-dihexadecanoylglycerol → CMP + 2 H+ + phosphatidylserine dihexadecanoyl | cytosol | 2.7.8.8 | BTR_RS03810 | -
Phosphatidylserine decarboxylase (n-C16:0) | 2 H+ + phosphatidylserine dihexadecanoyl ⇌ CO2 + phosphatidylethanolamine dihexadecanoyl | cytosol | 4.1.1.65 | BTR_RS03805 | -
Lysophospholipase L1 (2-acylglycerophosphoglycerol, n-C16:1) (periplasm) | H2O + 1-Acyl-sn-glycero-3-phosphoglycerol hexadec-9-enoyl ⇌ H+ + Glycerophosphoglycerol + hexadecenoate | cytosol | 3.1.1.5 | BTR_RS06375 | -
Glycerophosphodiester phosphodiesterase (Glycerophosphoglycerol) | H2O + Glycerophosphoglycerol → H+ + Glycerol-3-phosphate + Glycerol | cytosol | 3.1.4.46 | BTR_RS01010 | -
Lysophospholipase L2 (2-acylglycerophosphoglycerol, n-C12:0) | H2O + 2-Acyl-sn-glycero-3-phosphoglycerol dodecanoyl ⇌ H+ + ddca + Glycerophosphoglycerol | cytosol | 3.1.1.5 | BTR_RS06375 | -
Lysophospholipase L1 (2-acylglycerophosphoethanolamine, n-C12:0) (periplasm) | H2O + 1-Acyl-sn-glycero-3-phosphoethanolamine dodecanoyl ⇌ H+ + Glycerophosphoethanolamine + ddca | cytosol | 3.1.1.5 | BTR_RS06375 | -
Lysophospholipase L2 (2-acylglycerophosphoethanolamine, n-C18:1) | H2O + 2-Acyl-sn-glycero-3-phosphoethanolamine octadec-11-enoyl ⇌ H+ + Glycerophosphoethanolamine + octadecenoate | cytosol | 3.1.1.5 | BTR_RS06375 | -
Lysophospholipase L2 (2-acylglycerophosphoethanolamine, n-C14:0) | H2O + 2-Acyl-sn-glycero-3-phosphoethanolamine tetradecanoyl ⇌ H+ + Glycerophosphoethanolamine + Myristic acid | cytosol | 3.1.1.5 | BTR_RS06375 | -
Lysophospholipase L2 (2-acylglycerophosphoethanolamine, n-C18:0) | H2O + 2-Acyl-sn-glycero-3-phosphoethanolamine (n-C18:0) ⇌ H+ + Glycerophosphoethanolamine + ocdca | cytosol | 3.1.1.5 | BTR_RS06375 | -
Lysophospholipase L1 (2-acylglycerophosphoethanolamine, n-C14:0) (periplasm) | H2O + 1-Acyl-sn-glycero-3-phosphoethanolamine tetradecanoyl ⇌ H+ + Glycerophosphoethanolamine + Myristic acid | cytosol | 3.1.1.5 | BTR_RS06375 | -
sn-Glycero-3-phosphoethanolamine glycerophosphohydrolase | H2O + Glycerophosphoethanolamine → H+ + Glycerol-3-phosphate + Aminoethanol | cytosol | 3.1.4.2, 3.1.4.46 | BTR_RS01010 | -
Lysophospholipase L1 (2-acylglycerophosphoethanolamine, n-C16:0) (periplasm) | H2O + 1-Acyl-sn-glycero-3-phosphoethanolamine hexadecanoyl ⇌ H+ + Palmitate + Glycerophosphoethanolamine | cytosol | 3.1.1.5 | BTR_RS06375 | -
Lysophospholipase L1 (2-acylglycerophosphoglycerol, n-C16:0) (periplasm) | H2O + 1-Acyl-sn-glycero-3-phosphoglycerol hexadecanoyl ⇌ H+ + Palmitate + Glycerophosphoglycerol | cytosol | 3.1.1.5 | BTR_RS06375 | -
Lysophospholipase L2 (2-acylglycerophosphoglycerol, n-C16:0) | H2O + 2-Acyl-sn-glycero-3-phosphoglycerol hexadecanoyl ⇌ H+ + Palmitate + Glycerophosphoglycerol | cytosol | 3.1.1.5 | BTR_RS06375 | -
Lysophospholipase L1 (2-acylglycerophosphoglycerol, n-C18:0) (periplasm) | H2O + 1-Acyl-sn-glycero-3-phosphoglycerol octadecanoyl ⇌ H+ + ocdca + Glycerophosphoglycerol | cytosol | 3.1.1.5 | BTR_RS06375 | -
Lysophospholipase L2 (2-acylglycerophosphoglycerol, n-C18:0) | H2O + 2-Acyl-sn-glycero-3-phosphoglycerol octadecanoyl ⇌ H+ + ocdca + Glycerophosphoglycerol | cytosol | 3.1.1.5 | BTR_RS06375 | -
Lysophospholipase L1 (2-acylglycerophosphoglycerol, n-C14:1) (periplasm) | H2O + 1-Acyl-sn-glycero-3-phosphoglycerol tetradec-7-enoyl ⇌ H+ + Glycerophosphoglycerol + tetradecenoate | cytosol | 3.1.1.5 | BTR_RS06375 | -
Lysophospholipase L2 (2-acylglycerophosphoglycerol, n-C14:0) | H2O + 2-Acyl-sn-glycero-3-phosphoglycerol tetradecanoyl ⇌ H+ + Glycerophosphoglycerol + Myristic acid | cytosol | 3.1.1.5 | BTR_RS06375 | -
Lysophospholipase L2 (2-acylglycerophosphoglycerol, n-C18:1) | H2O + 2-Acyl-sn-glycero-3-phosphoglycerol octadec-11-enoyl ⇌ H+ + Glycerophosphoglycerol + octadecenoate | cytosol | 3.1.1.5 | BTR_RS06375 | -
Lysophospholipase L1 (2-acylglycerophosphoglycerol, n-C12:0) (periplasm) | H2O + 1-Acyl-sn-glycero-3-phosphoglycerol dodecanoyl ⇌ H+ + ddca + Glycerophosphoglycerol | cytosol | 3.1.1.5 | BTR_RS06375 | -
Lysophospholipase L1 (2-acylglycerophosphoglycerol, n-C14:0) (periplasm) | H2O + 1-Acyl-sn-glycero-3-phosphoglycerol tetradecanoyl ⇌ H+ + Glycerophosphoglycerol + Myristic acid | cytosol | 3.1.1.5 | BTR_RS06375 | -
Lysophospholipase L1 (2-acylglycerophosphoglycerol, n-C18:1) (periplasm) | H2O + 1-Acyl-sn-glycero-3-phosphoglycerol octadec-11-enoyl ⇌ H+ + Glycerophosphoglycerol + octadecenoate | cytosol | 3.1.1.5 | BTR_RS06375 | -
Lysophospholipase L2 (2-acylglycerophosphoglycerol, n-C16:1) | H2O + 2-Acyl-sn-glycero-3-phosphoglycerol hexadec-9-enoyl ⇌ H+ + Glycerophosphoglycerol + hexadecenoate | cytosol | 3.1.1.5 | BTR_RS06375 | -
Lysophospholipase L2 (2-acylglycerophosphoethanolamine, n-C16:1) | H2O + 2-Acyl-sn-glycero-3-phosphoethanolamine hexadec-9-enoyl ⇌ H+ + Glycerophosphoethanolamine + hexadecenoate | cytosol | 3.1.1.5 | BTR_RS06375 | -
Lysophospholipase L1 (2-acylglycerophosphoethanolamine, n-C14:1) (periplasm) | H2O + 1-Acyl-sn-glycero-3-phosphoethanolamine tetradec-7-enoyl ⇌ H+ + Glycerophosphoethanolamine + tetradecenoate | cytosol | 3.1.1.5 | BTR_RS06375 | -
1-tetradec-7-enoyl-sn-glycerol 3-phosphate O-acyltransferase (n-C14:1) | H+ + Tetradecenoyl-ACP + 1-tetradec-7-enoyl-sn-glycerol 3-phosphate → ACP + 1,2-ditetradec-7-enoyl-sn-glycerol 3-phosphate | cytosol | 2.3.1.51 | BTR_RS11685 | -
CDP-diacylglycerol synthetase (n-C14:1) | CTP + 1,2-ditetradec-7-enoyl-sn-glycerol 3-phosphate ⇌ PPi + H+ + CDP-1,2-ditetradec-7-enoylglycerol | cytosol | 2.7.7.41 | BTR_RS04340 | -
Phosphatidylserine syntase (n-C14:1) | L-Serine + CDP-1,2-ditetradec-7-enoylglycerol → CMP + 2 H+ + phosphatidylserine ditetradec-7-enoyl | cytosol | 2.7.8.8 | BTR_RS03810 | -
Phosphatidylserine decarboxylase (n-C14:1) | 2 H+ + phosphatidylserine ditetradec-7-enoyl ⇌ CO2 + phosphatidylethanolamine ditetradec-7-enoyl | cytosol | 4.1.1.65 | BTR_RS03805 | -
1-octadecanoyl-sn-glycerol 3-phosphate O-acyltransferase (n-C18:0) | 2 H+ + Octadecanoyl-ACP + 1-octadecanoyl-sn-glycerol 3-phosphate → ACP + 1,2-dioctadecanoyl-sn-glycerol 3-phosphate | cytosol | 2.3.1.51 | BTR_RS11685 | -
CDP-diacylglycerol synthetase (n-C18:0) | CTP + 1,2-dioctadecanoyl-sn-glycerol 3-phosphate ⇌ PPi + H+ + CDP-1,2-dioctadecanoylglycerol | cytosol | 2.7.7.41 | BTR_RS04340 | -
Phosphatidylserine syntase (n-C18:0) | L-Serine + CDP-1,2-dioctadecanoylglycerol → CMP + 2 H+ + phosphatidylserine dioctadecanoyl | cytosol | 2.7.8.8 | BTR_RS03810 | -
Phosphatidylserine decarboxylase (n-C18:0) | 2 H+ + phosphatidylserine dioctadecanoyl ⇌ CO2 + phosphatidylethanolamine dioctadecanoyl | cytosol | 4.1.1.65 | BTR_RS03805 | -
sn-Glycero-3-phosphocholine glycerophosphohydrolase | H2O + Glycerophosphocholine → H+ + Glycerol-3-phosphate + Choline | cytosol | 3.1.4.2, 3.1.4.46 | BTR_RS01010 | -
Lysophospholipase L2 (2-acylglycerophosphoglycerol, n-C14:1) | H2O + 2-Acyl-sn-glycero-3-phosphoglycerol tetradec-7-enoyl → H+ + Glycerophosphoglycerol + tetradecenoate | cytosol | 3.1.1.5 | BTR_RS06375 | -
Lysophospholipase L2 (2-acylglycerophosphoethanolamine, n-C14:1) | H2O + 2-Acyl-sn-glycero-3-phosphoethanolamine tetradec-7-enoyl → H+ + Glycerophosphoethanolamine + tetradecenoate | cytosol | 3.1.1.5 | BTR_RS06375 | -
Lysophospholipase L1 (2-acylglycerophosphoethanolamine, n-C18:0) (periplasm) | H2O + H+ + L-2-Lysophosphatidylethanolamine → Glycerophosphoethanolamine + ocdca | cytosol | 3.1.1.5 | BTR_RS06375 | -
Lysophospholipase L2 (2-acylglycerophosphotidate, n-C14:1) | H2O + 2-tetradec-7-enoyl-sn-glycerol 3-phosphate → 2 H+ + Glycerol-3-phosphate + tetradecenoate | cytosol | 3.1.1.5 | BTR_RS06375 | -

Subsystem: Glycerophospholipid metabolism